Dino_base (Unsaif/metabolic_modelling_advancements): Tyrosine, Tryptophan, and Phenylalanine Metabolism
Organism: an organism or community that the file does not name
19 reactions and 29 genes.
The model file names no subsystems; reactions are grouped by the subsystem or pathway that their identifiers have in BiGG, VMH, KEGG or MetaCyc, so a group may be only a fragment of its pathway.

1. 3-deoxy-D-arabino-heptulosonate 7-phosphate synthetase, EC 2.5.1.54
   D-Erythrose 4-phosphate + H2O + Phosphoenolpyruvate → 2-Dehydro-3-deoxy-D-arabino-heptonate 7-phosphate + Phosphate  (cytosol)
   Genes: WP_012178198.1

2. 3-dehydroquinate synthase, EC 4.2.3.4
   2-Dehydro-3-deoxy-D-arabino-heptonate 7-phosphate → 3-Dehydroquinate + Phosphate  (cytosol)
   Genes: WP_012178280.1

3. 3-dehydroquinate dehydratase, irreversible, EC 4.2.1.10
   3-Dehydroquinate → 3-Dehydroshikimate + H2O  (cytosol)
   Genes: WP_012178223.1

4. Shikimate dehydrogenase, EC 1.1.1.282
   3-Dehydroshikimate + H+ + NADPH ⇌ NADP+ + Shikimate  (cytosol)
   Genes: WP_012180107.1

5. Shikimate kinase, EC 2.7.1.71
   ATP + Shikimate → ADP + H+ + Shikimate 5-phosphate  (cytosol)
   Genes: WP_012178281.1

6. 3-phosphoshikimate 1-carboxyvinyltransferase, EC 2.5.1.19
   Phosphoenolpyruvate + Shikimate 5-phosphate ⇌ 5-O-(1-Carboxyvinyl)-3-phosphoshikimate + Phosphate  (cytosol)
   Genes: WP_012177695.1

7. Chorismate synthase, EC 4.2.3.5
   5-O-(1-Carboxyvinyl)-3-phosphoshikimate → Chorismate + Phosphate  (cytosol)
   Genes: WP_012179935.1

8. Anthranilate synthase, EC 4.1.3.27
   Chorismate + L-Glutamine → Anthranilate + L-Glutamate + H+ + Pyruvate  (cytosol)
   Genes: WP_012187311.1 or (WP_012178468.1 and WP_012178470.1)

9. Anthranilate phosphoribosyltransferase, EC 2.4.2.18
   Anthranilate + 5-Phospho-alpha-D-ribose 1-diphosphate → Diphosphate + N-(5-Phospho-D-ribosyl)anthranilate  (cytosol)
   Genes: WP_012178342.1 or WP_012178471.1

10. Phosphoribosylanthranilate isomerase (irreversible), EC 5.3.1.24
   N-(5-Phospho-D-ribosyl)anthranilate → 1-(2-Carboxyphenylamino)-1-deoxy-D-ribulose 5-phosphate  (cytosol)
   Genes: WP_012177702.1

11. Indole-3-glycerol-phosphate synthase, EC 4.1.1.48
   1-(2-Carboxyphenylamino)-1-deoxy-D-ribulose 5-phosphate + H+ → C'-(3-Indolyl)-glycerol 3-phosphate + CO2 + H2O  (cytosol)
   Genes: WP_012178472.1

12. Tryptophan synthase (indoleglycerol phosphate), EC 4.2.1.20
   C'-(3-Indolyl)-glycerol 3-phosphate + L-Serine → Glyceraldehyde 3-phosphate + H2O + L-Tryptophan  (cytosol)
   Genes: WP_012177704.1 and WP_044027637.1

13. Tryptophan synthase (indoleglycerol phosphate), EC 4.2.1.20
   C'-(3-Indolyl)-glycerol 3-phosphate → Glyceraldehyde 3-phosphate + Indole  (cytosol)
   Genes: WP_044027637.1

14. Tryptophan synthase (indole), EC 4.2.1.20
   Indole + L-Serine → H2O + L-Tryptophan  (cytosol)
   Genes: WP_012177704.1

15. Phenylalanine transaminase, EC 2.6.1.9
   2-Oxoglutarate + L-Phenylalanine ⇌ L-Glutamate + Phenylpyruvate  (cytosol)
   Genes: WP_012176827.1 or WP_012177439.1 or WP_012177472.1 or WP_012178466.1 or WP_012178507.1 or WP_012179498.1 or WP_012179607.1 or WP_012179961.1 or WP_083768351.1

16. Tyrosine transaminase, EC 2.6.1.1, 2.6.1.5, 2.6.1.57
   2-Oxoglutarate + L-Tyrosine ⇌ 3-(4-Hydroxyphenyl)pyruvate + L-Glutamate  (cytosol)
   Genes: WP_012176827.1 or WP_012177439.1 or WP_012177472.1 or WP_012178466.1 or WP_012179607.1 or WP_083768351.1

17. Chorismate mutase, EC 5.4.99.5
   Chorismate → Prephenate  (cytosol)
   Genes: WP_012177028.1 or WP_012177331.1 or WP_012177956.1

18. Prephenate dehydrogenase, EC 1.3.1.12
   NAD+ + Prephenate → 3-(4-Hydroxyphenyl)pyruvate + CO2 + NADH  (cytosol)
   Genes: WP_012177028.1 or WP_012177695.1 or WP_012177956.1 or WP_012179606.1

19. Prephenate dehydratase, EC 4.2.1.91
   H+ + Prephenate → CO2 + H2O + Phenylpyruvate  (cytosol)
   Genes: WP_012177331.1